JX_bin_8_pep (JianfengLiu1/Biohydrogen_GEMs_iMeta): Purine and Pyrimidine Biosynthesis
Organism: an organism or community that the file does not name
17 reactions and 13 genes.
The model file names no subsystems; reactions are grouped by the subsystem or pathway that their identifiers have in BiGG, VMH, KEGG or MetaCyc, so a group may be only a fragment of its pathway.

1. Adenylosuccinate synthase, EC 6.3.4.4
   L-Aspartate + GTP + IMP -> N6-(1,2-Dicarboxyethyl)-AMP + GDP + 2 H+ + Phosphate  (cytosol)
   Genes: JX_bin_8_GM000493

2. Adenylsuccinate lyase, EC 4.3.2.2
   N6-(1,2-Dicarboxyethyl)-AMP <-> AMP + Fumarate  (cytosol)

3. Adenylosuccinate lyase, EC 4.3.2.2
   (S)-2-[5-Amino-1-(5-phospho-D-ribosyl)imidazole-4-carboxamido]succinate <-> 5-Amino-1-(5-Phospho-D-ribosyl)imidazole-4-carboxamide + Fumarate  (cytosol)

4. Phosphoribosylaminoimidazolecarboxamide formyltransferase, EC 2.1.2.3
   10-Formyltetrahydrofolate + 5-Amino-1-(5-Phospho-D-ribosyl)imidazole-4-carboxamide <-> 5-Formamido-1-(5-phospho-D-ribosyl)imidazole-4-carboxamide + 5,6,7,8-Tetrahydrofolate  (cytosol)
   Genes: JX_bin_8_GM000344 or JX_bin_8_GM001469

5. IMP cyclohydrolase, EC 2.1.2.3, 3.5.4.10
   H2O + IMP <-> 5-Formamido-1-(5-phospho-D-ribosyl)imidazole-4-carboxamide  (cytosol)
   Genes: JX_bin_8_GM000344 or JX_bin_8_GM001469

6. Phosphoribosylglycinamide formyltransferase, EC 2.1.2.2
   10-Formyltetrahydrofolate + N1-(5-Phospho-D-ribosyl)glycinamide <-> N2-Formyl-N1-(5-phospho-D-ribosyl)glycinamide + H+ + 5,6,7,8-Tetrahydrofolate  (cytosol)
   Genes: JX_bin_8_GM000321 or JX_bin_8_GM000548

7. Phosphoribosylformylglycinamidine synthase, EC 6.3.5.3
   ATP + N2-Formyl-N1-(5-phospho-D-ribosyl)glycinamide + L-Glutamine + H2O -> ADP + 2-(Formamido)-N1-(5-phospho-D-ribosyl)acetamidine + L-Glutamate + 2 H+ + Phosphate  (cytosol)
   Genes: JX_bin_8_GM000625

8. Phosphoribosylaminoimidazole synthase, EC 6.3.3.1
   ATP + 2-(Formamido)-N1-(5-phospho-D-ribosyl)acetamidine -> ADP + 5-amino-1-(5-phospho-D-ribosyl)imidazole + H+ + Phosphate  (cytosol)
   Genes: JX_bin_8_GM000321 or JX_bin_8_GM000548

9. Dihydroorotic acid (menaquinone-8)
   (S)-Dihydroorotate + Menaquinone 8 -> Menaquinol 8 + Orotate  (cytosol)
   Genes: JX_bin_8_GM000912 or JX_bin_8_GM000913

10. Orotate phosphoribosyltransferase, EC 2.4.2.10
   Orotidine 5'-phosphate + Diphosphate <-> Orotate + 5-Phospho-alpha-D-ribose 1-diphosphate  (cytosol)
   Genes: JX_bin_8_GM000160

11. Glutamine phosphoribosyldiphosphate amidotransferase, EC 2.4.2.14
   L-Glutamine + H2O + 5-Phospho-alpha-D-ribose 1-diphosphate -> L-Glutamate + Diphosphate + 5-Phospho-beta-D-ribosylamine  (cytosol)
   Genes: JX_bin_8_GM000415

12. Phosphoribosylglycinamide synthase, EC 6.3.4.13
   ATP + Glycine + 5-Phospho-beta-D-ribosylamine <-> ADP + N1-(5-Phospho-D-ribosyl)glycinamide + H+ + Phosphate  (cytosol)
   Genes: JX_bin_8_GM000321 or JX_bin_8_GM000548

13. Dihydoorotic acid dehydrogenase  irreversible, EC 1.3.99.11
   (S)-Dihydroorotate + O2 -> Hydrogen peroxide + Orotate  (cytosol)
   Genes: JX_bin_8_GM000913

14. IMP dehydrogenase, EC 1.1.1.205
   H2O + IMP + NAD+ -> H+ + NADH + Xanthosine 5'-phosphate  (cytosol)
   Genes: JX_bin_8_GM001524

15. GMP synthase, EC 6.3.5.2
   ATP + Ammonium + Xanthosine 5'-phosphate -> AMP + GMP + 2 H+ + Diphosphate  (cytosol)

16. Orotidine-5'-phosphate decarboxylase, EC 4.1.1.23
   H+ + Orotidine 5'-phosphate -> CO2 + UMP  (cytosol)
   Genes: JX_bin_8_GM001516

17. Phosphoribosylaminoimidazolesuccinocarboxamide synthase, EC 6.3.2.6
   5-amino-1-(5-phospho-D-ribosyl)imidazole-4-carboxylate + L-Aspartate + ATP -> (S)-2-[5-Amino-1-(5-phospho-D-ribosyl)imidazole-4-carboxamido]succinate + ADP + H+ + Phosphate  (cytosol)
   Genes: JX_bin_8_GM001278

Genes: JX_bin_8_GM000493, JX_bin_8_GM000344, JX_bin_8_GM001469, JX_bin_8_GM000912, JX_bin_8_GM000913, JX_bin_8_GM000321, JX_bin_8_GM000548, JX_bin_8_GM000415, JX_bin_8_GM001524, JX_bin_8_GM001516, JX_bin_8_GM000160, JX_bin_8_GM001278, JX_bin_8_GM000625